The Consensus Genome-Scale Metabolic Model of Yeast (hongzhonglu/digital_cell_course): Dipeptidases
Organism: Saccharomyces cerevisiae S288C
12 reactions and 3 genes.

reaction | equation | compartment | EC | gene rule | PMID
r_4156: Methionine aminopeptidase 2 (MAP 2) (MetAP 2) (EC 3.4.11.18) (Peptidase M) | H2O + Met-Ala <-> L-methionine + L-alanine | vacuole | 3.4.11.18 | MAP2 or MAP1 | -
r_4203: Vacuolar aminopeptidase 1 (EC 3.4.11.22) (Aminopeptidase yscI) (Leucine aminopeptidase IV) (LAPIV) (Lysosomal aminopeptidase III) (Polypeptidase) (Vacuolar aminopeptidase I) | H2O + Ala-Gly <-> L-alanine + L-glycine | vacuole | 3.4.11.22 | APE1 | -
r_4204: Vacuolar aminopeptidase 1 (EC 3.4.11.22) (Aminopeptidase yscI) (Leucine aminopeptidase IV) (LAPIV) (Lysosomal aminopeptidase III) (Polypeptidase) (Vacuolar aminopeptidase I) | H2O + Ala-Leu <-> L-leucine + L-alanine | vacuole | 3.4.11.22 | APE1 | -
r_4362: dipeptidase | H2O + Gly-Met -> L-methionine + L-glycine | vacuole | 3.4.13.18 | - | -
r_4386: dipeptidase | H2O + Ala-Asp -> L-aspartate + L-alanine | vacuole | 3.4.13.18 | - | -
r_4409: L-alanyl-gamma-L-glutamate peptidase | H2O + Ala-Glu -> L-glutamate + L-alanine | vacuole | 3.4.13.18 | - | -
r_4414: cytosol nonspecific dipeptidase | H2O + Ala-Gln -> L-glutamine + L-alanine | vacuole | 3.4.13.18 | - | -
r_4415: Cytosol non-specific dipeptidase | H2O + Ala-His -> L-histidine + L-alanine | vacuole | 3.4.13.18 | - | -
r_4416: Cytosol non-specific dipeptidase | H2O + Ala-Thr -> L-alanine + L-threonine | vacuole | 3.4.13.18 | - | -
r_4417: Cytosol non-specific dipeptidase | H2O + Gly-Asn -> L-asparagine + L-glycine | vacuole | 3.4.13.18 | - | -
r_4418: Cytosol non-specific dipeptidase | H2O + Gly-Gln -> L-glutamine + L-glycine | vacuole | 3.4.13.18 | - | -
r_4439: cytosol nonspecific dipeptidase | H2O + Gly-Glu -> L-glutamate + L-glycine | vacuole | 3.4.13.18 | - | -

Genes: MAP2, MAP1, APE1